AGORA 1.03 Bacteroides vulgatus ATCC 8482: Glycine, serine, alanine, and threonine metabolism
Organism: Bacteroides vulgatus ATCC 8482
22 reactions and 24 genes.

1. aspartate kinase, irreversible (ASPKi)
   L-aspartate(1-) + ATP => 4-Phospho-L-aspartate + ADP  (cytosol)
   Genes: 435590.12.peg.2190 or 435590.9.peg.3357 or 435590.12.peg.4111 or 435590.12.peg.4137

2. aspartate-semialdehyde dehydrogenase (ASAD), EC 1.2.1.11
   L-Aspartate 4-semialdehyde + NADP+ + phosphate <=> 4-Phospho-L-aspartate + H+ + NADPH  (cytosol)
   Genes: 435590.12.peg.215

3. Choline sulfate sulfohydrolase (CHOLSH), EC 3.1.6.6
   Choline sulfate + H2O => Choline + H+ + sulfate  (cytosol)
   Genes: 435590.12.peg.1107 or 435590.12.peg.4042

4. glycerate dehydrogenase (GLYD)
   H+ + 3-hydroxypyruvate + NADH <=> D-glycerate + NAD+  (cytosol)
   Genes: 435590.12.peg.76

5. Glycerate dehydrogenase (NADP) (GLYDy)
   H+ + 3-hydroxypyruvate + NADPH <=> D-glycerate + NADP+  (cytosol)
   Genes: 435590.12.peg.76

6. homoserine dehydrogenase (NADH) (HSDx)
   L-homoserine + NAD+ <=> L-Aspartate 4-semialdehyde + H+ + NADH  (cytosol)
   Genes: 435590.12.peg.2190

7. homoserine dehydrogenase (NADPH) (HSDy), EC 1.1.1.3
   L-homoserine + NADP+ <=> L-Aspartate 4-semialdehyde + H+ + NADPH  (cytosol)
   Genes: 435590.12.peg.2190

8. homoserine kinase (HSK), EC 2.7.1.39
   ATP + L-homoserine => ADP + H+ + O-phosphonato-L-homoserine(2-)  (cytosol)
   Genes: 435590.12.peg.2191 or 435590.12.peg.3695

9. Threonine Synthase (THRS), EC 4.2.3.1
   H2O + O-phosphonato-L-homoserine(2-) => phosphate + L-threonine  (cytosol)
   Genes: 435590.12.peg.2192

10. Threonine aldolase (THRAi)
   L-threonine => acetaldehyde + Glycine  (cytosol)
   Genes: 435590.12.peg.1819

11. glycine-cleavage complex (GCCa), EC 1.4.4.2
   Glycine + H+ + Lipoylprotein => S-Aminomethyldihydrolipoylprotein + CO2  (cytosol)
   Genes: 435590.12.peg.3218

12. glycine cleavage complex (GCCb), EC 2.1.2.10
   S-Aminomethyldihydrolipoylprotein + 5,6,7,8-Tetrahydrofolate => Dihydrolipolprotein + 5,10-Methylenetetrahydrofolate + Ammonium  (cytosol)
   Genes: 435590.12.peg.1520 and 435590.12.peg.4089

13. glycine-cleavage complex (GCCc), EC 1.8.1.4
   Dihydrolipolprotein + NAD+ => H+ + Lipoylprotein + NADH  (cytosol)
   Genes: 435590.12.peg.1183 or (435590.12.peg.1520) or (435590.12.peg.1520 and 435590.12.peg.3218)

14. Glycine Hydroxymethyltransferase, Reversible (GHMT2r), EC 2.1.2.1
   L-serine + 5,6,7,8-Tetrahydrofolate <=> Glycine + H2O + 5,10-Methylenetetrahydrofolate  (cytosol)
   Genes: 435590.12.peg.3555

15. glycine C-acetyltransferase (GLYAT), EC 2.3.1.29, 2.3.1.37
   Acetyl-CoA + Glycine <=> L-2-amino-3-oxobutanoic acid + CoA  (cytosol)
   Genes: 435590.12.peg.1042 or 435590.12.peg.1042

16. L-2-amino-3-oxobutanoate decarboxylation (spontaneous) (AOBUTDs), EC 1.1.1.381
   L-2-amino-3-oxobutanoic acid + H+ => ammonioacetone + CO2  (cytosol)

17. aminopropanol dehydrogenase (APPLDH)
   ammonioacetone + H+ + NADH => 1-Aminopropan-2-ol + NAD+  (cytosol)

18. L-threonine dehydrogenase (THRD), EC 1.1.1.103
   NAD+ + L-threonine => L-2-amino-3-oxobutanoic acid + H+ + NADH  (cytosol)
   Genes: 435590.12.peg.1043 or 435590.12.peg.1043

19. L-Threonine Deaminase (THRD_L), EC 4.3.1.19
   L-threonine => 2-Oxobutanoate + Ammonium  (cytosol)
   Genes: 435590.12.peg.4149

20. 3-Phospho-D-glycerateNAD+ 2-oxidoreductase (PGCDr)
   3-Phospho-D-glycerate + NAD+ <=> 3-phosphonatooxypyruvate(3-) + H+ + NADH  (cytosol)
   Genes: 435590.12.peg.3454 or 435590.9.peg.4016

21. Phosphoserine Transaminase (PSERT), EC 2.6.1.52
   3-phosphonatooxypyruvate(3-) + L-glutamate(1-) => 2-Oxoglutarate + O-Phospho-L-serine  (cytosol)
   Genes: 435590.12.peg.3453

22. Phosphoserine Phosphatase (L-Serine) (PSP_L), EC 3.1.3.3
   H2O + O-Phospho-L-serine => phosphate + L-serine  (cytosol)
   Genes: 435590.12.peg.3367

Genes: 435590.12.peg.215, 435590.12.peg.2190, 435590.9.peg.3357, 435590.12.peg.4111, 435590.12.peg.4137, 435590.12.peg.1107, 435590.12.peg.4042, 435590.12.peg.3218, 435590.12.peg.1520, 435590.12.peg.4089, 435590.12.peg.1183, 435590.12.peg.3555, 435590.12.peg.1042, 435590.12.peg.76, 435590.12.peg.2191, 435590.12.peg.3695, 435590.12.peg.3454, 435590.9.peg.4016, 435590.12.peg.3453, 435590.12.peg.3367, 435590.12.peg.1819, 435590.12.peg.1043, 435590.12.peg.4149, 435590.12.peg.2192